One subsystem of BF_SR (itsamit/BovineGut), a genome-scale metabolic model of an organism or community that the file does not name: 5 reactions and 3 genes.
The model file names no subsystems; reactions are grouped by the subsystem or pathway that their identifiers have in BiGG, VMH, KEGG or MetaCyc, so a group may be only a fragment of its pathway.

1. rxn03366, EC 1.2.1.-
   5-(2'-Formylethyl)-4,6-dihydroxypicolinate + H2O + NADP <=> 5-(2'-Carboxyethyl)-4,6-dihydroxypicolinate + NADPH + 2 H+  (c0sr)
   Genes: fig|6666666.1104745.peg.569

2. rxn03365, EC 1.2.1.-
   H2O + NAD + 5-(2'-Formylethyl)-4,6-dihydroxypicolinate <=> NADH + 2 H+ + 5-(2'-Carboxyethyl)-4,6-dihydroxypicolinate  (c0sr)
   Genes: fig|6666666.1104745.peg.569

3. Indole-3-acetamide amidohydrolase, EC 3.5.1.4
   Indole-3-acetamide + H2O => Indoleacetate + NH3  (c0sr)
   Genes: fig|6666666.1104745.peg.2684

4. rxn03366, EC 1.2.1.-
   5-(2'-Formylethyl)-4,6-dihydroxypicolinate + H2O + NADP <=> 5-(2'-Carboxyethyl)-4,6-dihydroxypicolinate + NADPH + 2 H+  (c0bf)
   Genes: fig|6666666.1032887.peg.18

5. rxn03365, EC 1.2.1.-
   H2O + NAD + 5-(2'-Formylethyl)-4,6-dihydroxypicolinate <=> NADH + 2 H+ + 5-(2'-Carboxyethyl)-4,6-dihydroxypicolinate  (c0bf)
   Genes: fig|6666666.1032887.peg.18

Genes: fig|6666666.1104745.peg.569, fig|6666666.1104745.peg.2684, fig|6666666.1032887.peg.18

Subsystem: Tryptophan metabolism